AGORA2 Turicibacter sanguinis PC909: Citric acid cycle
Organism: Turicibacter sanguinis PC909
10 reactions and 7 genes.

- Citrate ⇌ cis-Aconitate + H2O in the cytosol. aconitase (half-reaction A, Citrate hydro-lyase) (EC 4.2.1.3), encoded by unknown gene and CUW_RS08555. MetaNetX MNXR443.
- cis-Aconitate + H2O ⇌ Isocitrate in the cytosol. aconitase (half-reaction B, Isocitrate hydro-lyase) (EC 4.2.1.3), encoded by CUW_RS08555 and unknown gene. MetaNetX MNXR30609.
- Isocitrate + NAD+ ⇌ 2-Oxoglutarate + CO2 + NADH in the cytosol. isocitrate dehydrogenase NAD (EC 1.1.1.41), encoded by CUW_RS08560. MetaNetX MNXR31728.
- ATP + Oxaloacetate ⇌ ADP + CO2 + Phosphoenolpyruvate in the cytosol. phosphoenolpyruvate carboxykinase (EC 4.1.1.49), encoded by CUW_RS09055. MetaNetX MNXR4383.
- Fumarate + Menaquinol 8 → Menaquinone 8 + Succinate in the cytosol. fumarate reductase (EC 1.3.99.1), encoded by unknown genes and (CUW_RS05010 or CUW_RS05195) and unknown gene. MetaNetX MNXR26704.
- FAD + Succinate ⇌ FADH2 + Fumarate in the cytosol. succinate dehydrogenase (EC 1.3.5.2), encoded by CUW_RS05195 or CUW_RS05010. MetaNetX MNXR82874.
- 2-Demethylmenaquinol 8 + Fumarate → 2-Demethylmenaquinone 8 + Succinate in the cytosol. fumarate reductase (EC 1.3.99.1), encoded by unknown genes and (CUW_RS05010 or CUW_RS05195). MetaNetX MNXR69006.
- Ubiquinone-8 + Succinate → Fumarate + Ubiquinol-8 in the cytosol. succinate dehydrogenase (irreversible) (EC 1.3.5.2), encoded by unknown genes and (CUW_RS05195 or CUW_RS05010) and unknown genes. MetaNetX MNXR69008.
- Fumarate + Ubiquinol-8 → Ubiquinone-8 + Succinate in the cytosol. fumarate reductase (EC 1.3.99.1), no gene assigned.
- Fumarate + H2O ⇌ L-malate in the cytosol. Fumarase (EC 4.2.1.2), encoded by CUW_RS10790 or CUW_RS10795. Rhea 12463; KEGG R01082; MetaNetX MNXR99705.